One subsystem of filtered-Reactions.tbl (DriesClose/Validation-PaRMMoSaHN), a genome-scale metabolic model of an organism or community that the file does not name: 28 reactions and 13 genes.

reaction | equation | compartment | EC | gene rule | PMID
Acetyl-CoA:acetyl-CoA C-acetyltransferase | 2 Acetyl-CoA ⇌ CoA + Acetoacetyl-CoA | cytosol | 2.3.1.16, 2.3.1.9 | HFBJIN_02335 or HFBJIN_18645 | -
(S)-3-Hydroxybutanoyl-CoA:NAD+ oxidoreductase | NAD + (S)-3-Hydroxybutyryl-CoA ⇌ H+ + NADH + Acetoacetyl-CoA | cytosol | 1.1.1.35 | HFBJIN_01740 | -
Ethanol:NADP+ oxidoreductase | NADP + Ethanol ⇌ H+ + NADPH + Acetaldehyde | cytosol | 1.1.1.2 | HFBJIN_09995 or HFBJIN_12605 | -
Glycerol:NADP+ oxidoreductase | NADP + Glycerol ⇌ H+ + NADPH + D-Glyceraldehyde | cytosol | 1.1.1.21, 1.1.1.139 | HFBJIN_09995 or HFBJIN_12605 or HFBJIN_20295 | -
butanal:NAD+ oxidoreductase (CoA-acylating) | NAD + CoA + Butanal ⇌ H+ + NADH + Butyryl-CoA | cytosol | 1.2.1.57 | HFBJIN_01535 or HFBJIN_08875 or HFBJIN_11365 | -
butanal:NADP+ oxidoreductase (CoA-acylating) | NADP + CoA + Butanal ⇌ H+ + NADPH + Butyryl-CoA | cytosol | 1.2.1.57 | HFBJIN_01535 or HFBJIN_08875 or HFBJIN_11365 | -
butanoyl-CoA:acetyl-CoA C-butanoyltransferase | Acetyl-CoA + Butyryl-CoA ⇌ CoA + 3-Oxohexanoyl-CoA | cytosol | 2.3.1.9, 2.3.1.16 | HFBJIN_02335 or HFBJIN_18645 | -
(S)-Hydroxyhexanoyl-CoA:NAD+ oxidoreductase | NAD + (S)-Hydroxyhexanoyl-CoA ⇌ H+ + NADH + 3-Oxohexanoyl-CoA | cytosol | 1.1.1.35 | HFBJIN_01740 | -
indole-3-ethanol:NADP+ oxidoreductase | NADP + Tryptophol ⇌ H+ + NADPH + Indoleacetaldehyde | cytosol | 1.1.1.2 | HFBJIN_09995 or HFBJIN_12605 | -
(S)-3-Hydroxyhexadecanoyl-CoA:NAD+ oxidoreductase | NAD + (S)-3-Hydroxyhexadecanoyl-CoA ⇌ H+ + NADH + 3-Oxopalmitoyl-CoA | cytosol | 1.1.1.35 | HFBJIN_01740 | -
(S)-3-Hydroxydodecanoyl-CoA:NAD+ oxidoreductase | NAD + (S)-3-Hydroxydodecanoyl-CoA ⇌ H+ + NADH + 3-Oxododecanoyl-CoA | cytosol | 1.1.1.35 | HFBJIN_01740 | -
(S)-Hydroxydecanoyl-CoA:NAD+ oxidoreductase | NAD + (S)-Hydroxydecanoyl-CoA ⇌ H+ + NADH + 3-Oxodecanoyl-CoA | cytosol | 1.1.1.35 | HFBJIN_01740 | -
(S)-Hydroxyoctanoyl-CoA:NAD+ oxidoreductase | NAD + (S)-Hydroxyoctanoyl-CoA ⇌ H+ + NADH + 3-Oxooctanoyl-CoA | cytosol | 1.1.1.35 | HFBJIN_01740 | -
3alpha,7alpha,24-trihydroxy-5beta-cholestanoyl-CoA:NAD+ oxidoreductase | NAD + 3alpha,7alpha,24-Trihydroxy-5beta-cholestanoyl-CoA ⇌ H+ + NADH + 3alpha,7alpha-Dihydroxy-5beta-24-oxocholestanoyl-CoA | cytosol | 1.1.1.35 | HFBJIN_01740 | -
3alpha,7alpha,12alpha,24-tetrahydroxy-5beta-cholestanoyl-CoA:NAD+ oxidoreductase | NAD + 3alpha,7alpha,12alpha,24-Tetrahydroxy-5beta-cholestanoyl-CoA ⇌ H+ + NADH + 3alpha,7alpha,12alpha-Trihydroxy-5beta-24-oxocholestanoyl-CoA | cytosol | 1.1.1.35 | HFBJIN_01740 | -
3alpha,7alpha,12alpha,24-tetrahydroxy-5beta-cholestanoyl-CoA:NAD+ oxidoreductase | NAD + (24R,25R)-3alpha,7alpha,12alpha,24-Tetrahydroxy-5beta-cholestan-26- oyl-CoA ⇌ H+ + NADH + 3alpha,7alpha,12alpha-Trihydroxy-5beta-24-oxocholestanoyl-CoA | cytosol | 1.1.1.35 | HFBJIN_01740 | -
6-Hydroxyhexanoate:NADP+ oxidoreductase | NADP + 6-Hydroxyhexanoate ⇌ H+ + NADPH + 6-Oxohexanoate | cytosol | 1.1.1.2 | HFBJIN_09995 or HFBJIN_12605 | -
(3S)-3-Hydroxyacyl-CoA:NAD+ oxidoreductase | NAD + (Hydroxymethylphenyl)succinyl-CoA ⇌ H+ + NADH + Benzoylsuccinyl-CoA | cytosol | 1.1.1.35 | HFBJIN_01740 | -
(S)-3-hydroxyacyl-CoA:NAD+ oxidoreductase | H+ + NADH + 3-Oxoadipyl-CoA → NAD + (3S)-3-Hydroxyadipyl-CoA | cytosol | 1.1.1.35 | HFBJIN_01740 | -
(3S)-3-Hydroxyacyl-CoA:NAD+ oxidoreductase | NAD + (S)-3-Hydroxyacyl-CoA ⇌ H+ + NADH + 3-Oxoacyl-CoA | cytosol | 1.1.1.35 | HFBJIN_01740 | -
(S)-3-Hydroxytetradecanoyl-CoA:NAD+ oxidoreductase | H+ + NADH + 3-Oxotetradecanoyl-CoA → NAD + (S)-3-Hydroxytetradecanoyl-CoA | cytosol | 1.1.1.35 | HFBJIN_01740 | -
rxn07680 | NAD + 3-Hydroxy-OPC8-CoA ⇌ H+ + NADH + 3-Oxo-OPC8-CoA | cytosol | 1.1.1.35 | HFBJIN_01740 | -
rxn07684 | NAD + 3-Hydroxy-OPC6-CoA ⇌ H+ + NADH + 3-Oxo-OPC6-CoA | cytosol | 1.1.1.35 | HFBJIN_01740 | -
rxn07688 | NAD + 3-Hydroxy-OPC4-CoA ⇌ H+ + NADH + 3-Oxo-OPC4-CoA | cytosol | 1.1.1.35 | HFBJIN_01740 | -
3-hydroxy-5-methylhex-4-enoyl-CoA:NAD+ oxidoreductase | NAD + 3-Hydroxy-5-methylhex-4-enoyl-CoA ⇌ H+ + NADH + 5-Methyl-3-oxo-4-hexenoyl-CoA | cytosol | 1.1.1.35 | HFBJIN_01740 | -
3-hydroxyacyl-CoA dehydrogenase (3-oxooctadecanoyl-CoA) | NAD + (S)-3-Hydroxyoctadecanoyl-CoA → H+ + NADH + 3-Oxostearoyl-CoA | cytosol | 1.1.1.35 | HFBJIN_01740 | -
3-Hydroxy-2-methylpropanoate:NAD+ oxidoreductase | NAD + (2R)-3-hydroxy-2-methylpropanoate ⇌ H+ + NADH + (2S)-2-methyl-3-oxopropanoate | cytosol | 1.1.1.35 | HFBJIN_01740 | -
Butyryl-CoA dehydrogenase (Etf complex) | 2 NADH + Crotonyl-CoA + 2 Oxidizedferredoxin → 2 NAD + Butyryl-CoA + 2 Reducedferredoxin | cytosol | 1.3.1.109 | HFBJIN_01670 or HFBJIN_01735 or HFBJIN_10570 or HFBJIN_14935 | -

Genes: HFBJIN_02335, HFBJIN_18645, HFBJIN_09995, HFBJIN_12605, HFBJIN_20295, HFBJIN_01535, HFBJIN_08875, HFBJIN_11365, HFBJIN_01740, HFBJIN_01670, HFBJIN_01735, HFBJIN_10570, HFBJIN_14935

Subsystem: pyruvate fermentation to butanol I